One subsystem of 45067.5 (emmamglass/PATHGENN), a genome-scale metabolic model of Legionella lansingensis: 21 reactions and 11 genes.
The model file names no subsystems; reactions are grouped by the subsystem or pathway that their identifiers have in BiGG, VMH, KEGG or MetaCyc, so a group may be only a fragment of its pathway.
Identifiers like dex:HWD60_13890 are KEGG genes, often of other species, which seem to stand in for this genome's matching genes.

reaction | equation | compartment | EC | gene rule | PMID
(3S)-3-Hydroxyacyl-CoA hydro-lyase | (S)-3-Hydroxyacyl-CoA <-> trans-2-Enoyl-CoA + H2O | cytosol | 4.2.1.-, 4.2.1.134, 4.2.1.17 | dex:HWD60_13890 | -
(3R)-3-Hydroxyacyl-CoA:NADP+ oxidoreductase | (R)-3-Hydroxyacyl-CoA + NADP <-> 3-Oxoacyl-CoA + NADPH + H+ | cytosol | 1.1.1.330, 1.1.1.36 | llg:44548918_02423 or llg:44548918_02424 | -
3-ketoacyl-CoA thiolase | 3-Oxododecanoyl-CoA + CoA <-> Acetyl-CoA + Decanoyl-CoA | cytosol | 2.3.1.16 | llg:44548918_01116 | -
Acetyl-Coa C-Acyltransferase, Putative / 3-Ketoacyl-Coa Thiolase, Putative | Acetyl-CoA + Butyryl-CoA <-> 3-Oxohexanoyl-CoA + CoA | cytosol | 2.3.1.16, 2.3.1.9 | llg:44548918_02053 or llg:44548918_01116 or llg:44548918_01188 or llg:44548918_01966 | -
3-Hydroxyacyl-Coa Dehydrogenase (C6:0) | NADH + H+ + 3-Oxohexanoyl-CoA <-> NAD + (S)-Hydroxyhexanoyl-CoA | cytosol | 1.1.1.211, 1.1.1.35 | llg:44548918_01115 or llg:44548918_01189 | -
Enoyl-Coa Hydratase (C6:0) | (S)-Hydroxyhexanoyl-CoA <-> H2O + (2E)-Hexenoyl-CoA | cytosol | 4.2.1.-, 4.2.1.17, 4.2.1.74 | dex:HWD60_13890 or llg:44548918_01649 or llg:44548918_01189 | -
3-ketoacyl-CoA thiolase | 3-Oxopalmitoyl-CoA + CoA <-> Acetyl-CoA + Myristoyl-CoA | cytosol | 2.3.1.155, 2.3.1.16 | llg:44548918_01116 | -
Acetyl-Coa C-Acyltransferase, Putative / 3-Ketoacyl-Coa Thiolase, Putative | Acetyl-CoA + Hexanoyl-CoA <-> 3-Oxooctanoyl-CoA + CoA | cytosol | 2.3.1.16 | llg:44548918_01116 | -
3-Hydroxyacyl-Coa Dehydrogenase (C8:0) | NADH + H+ + 3-Oxooctanoyl-CoA <-> NAD + (S)-Hydroxyoctanoyl-CoA | cytosol | 1.1.1.211, 1.1.1.35 | llg:44548918_01115 or llg:44548918_01189 | -
Enoyl-Coa Hydratase (C8:0) | (S)-Hydroxyoctanoyl-CoA <-> H2O + (2E)-Octenoyl-CoA | cytosol | 4.2.1.17, 4.2.1.74 | dex:HWD60_13890 or llg:44548918_01649 or llg:44548918_01189 | -
3-ketoacyl-CoA thiolase | 3-Oxotetradecanoyl-CoA + CoA <-> Acetyl-CoA + Lauroyl-CoA | cytosol | 2.3.1.16 | llg:44548918_01116 | -
3-ketoacyl-CoA thiolase | 3-Oxodecanoyl-CoA + CoA <-> Acetyl-CoA + Octanoyl-CoA | cytosol | 2.3.1.16 | llg:44548918_01116 | -
Palmitoyl-Coa Deacylase | H2O + Palmitoyl-CoA -> CoA + H+ + Palmitate | cytosol | 3.1.2.2, 3.1.2.22 | cyb:CYB_0112 | -
3-Hydroxyacyl-Coa Dehydrogenase (C16:0) | NADH + H+ + 3-Oxopalmitoyl-CoA <-> NAD + (S)-3-Hydroxyhexadecanoyl-CoA | cytosol | 1.1.1.211, 1.1.1.35 | llg:44548918_01115 or llg:44548918_01189 | -
Enoyl-Coa Hydratase (C16:0) | (S)-3-Hydroxyhexadecanoyl-CoA <-> H2O + (2E)-Hexadecenoyl-CoA | cytosol | 4.2.1.17, 4.2.1.74 | dex:HWD60_13890 or llg:44548918_01649 or llg:44548918_01189 | -
3-Hydroxyacyl-Coa Dehydrogenase (C10:0) | NADH + H+ + 3-Oxodecanoyl-CoA <-> NAD + (S)-Hydroxydecanoyl-CoA | cytosol | 1.1.1.211, 1.1.1.35 | llg:44548918_01115 | -
Enoyl-Coa Hydratase (C10:0) | (S)-Hydroxydecanoyl-CoA <-> H2O + (2E)-Decenoyl-CoA | cytosol | 4.2.1.17, 4.2.1.74 | dex:HWD60_13890 or llg:44548918_01649 or llg:44548918_01189 | -
3-Hydroxyacyl-Coa Dehydrogenase (C12:0) | NADH + H+ + 3-Oxododecanoyl-CoA <-> NAD + (S)-3-Hydroxydodecanoyl-CoA | cytosol | 1.1.1.211, 1.1.1.35 | llg:44548918_01115 or llg:44548918_01189 | -
Enoyl-Coa Hydratase (C12:0) | (S)-3-Hydroxydodecanoyl-CoA <-> H2O + (2E)-Dodecenoyl-CoA | cytosol | 4.2.1.17, 4.2.1.74 | dex:HWD60_13890 or llg:44548918_01649 or llg:44548918_01189 | -
3-Hydroxyacyl-Coa Dehydrogenase (C14:0) | NADH + H+ + 3-Oxotetradecanoyl-CoA <-> NAD + (S)-3-Hydroxytetradecanoyl-CoA | cytosol | 1.1.1.211, 1.1.1.35 | llg:44548918_01115 or llg:44548918_01189 | -
Enoyl-Coa Hydratase (C14:0) | (S)-3-Hydroxytetradecanoyl-CoA <-> H2O + (2E)-Tetradecenoyl-CoA | cytosol | 4.2.1.17, 4.2.1.74 | dex:HWD60_13890 or llg:44548918_01649 or llg:44548918_01189 | -

Genes: dex:HWD60_13890, llg:44548918_01649, llg:44548918_01189, llg:44548918_02053, llg:44548918_01116, llg:44548918_01188, llg:44548918_01966, llg:44548918_02423, llg:44548918_02424, cyb:CYB_0112, llg:44548918_01115

Subsystem: Fatty acid elongation